SRR9275485.asm1 (Gibbons-Lab/2021_microbiome_course_data): Xenobiotic tolerance
Organism: an organism or community that the file does not name
11 reactions and 4 genes.
The model file names no subsystems; reactions are grouped by the subsystem or pathway that their identifiers have in BiGG, VMH, KEGG or MetaCyc, so a group may be only a fragment of its pathway.

1. TNT nitroreductase 4 Hydroxylamino 2 6 dinitrotoluene
   H+ + 2 NADPH + 2 4 6 Trinitrotoluene -> 4 Hydroxylamino 2 6 dinitrotoluene + H2O + 2 NADP+  (cytosol)
   Genes: k141_72_114

2. 2 4 6 dinitrotoluene meisenheimer dihydrideTNT derived hydroxylamines condensation
   4 Hydroxylamino 2 6 dinitrotoluene + 2 4 6 trinitrotoluene Meisenheimer dihydride complex -> N N bis 3 5 dinitrotolyl amine + H2O + Nitrite  (cytosol)
   Genes: none (spontaneous)

3. N N bis 3 5 dinitrotolyl  amine extrusion pump
   N N bis 3 5 dinitrotolyl amine [cytosol] + H+ [periplasm] -> N N bis 3 5 dinitrotolyl amine [extracellular space] + H+ [cytosol]
   Genes: k141_141_24 and k141_28_114 and k141_87_57

4. TNT nitroreductase 4 Hydroxylamino 2 6 dinitrotoluene
   H+ + 2 NADH + 2 4 6 Trinitrotoluene -> 4 Hydroxylamino 2 6 dinitrotoluene + H2O + 2 NAD+  (cytosol)
   Genes: k141_72_114

5. TNT nitroreductase 2 Hydroxylamino 4 6 dinitrotoluene
   H+ + 2 NADPH + 2 4 6 Trinitrotoluene -> 2 Hydroxylamino 4 6 dinitrotoluene + H2O + 2 NADP+  (cytosol)
   Genes: k141_72_114

6. 2 4 6 dinitrotoluene meisenheimer dihydrideTNT derived hydroxylamines condensation
   2 Hydroxylamino 4 6 dinitrotoluene + 2 4 6 trinitrotoluene Meisenheimer dihydride complex -> N 2 methyl 3 5 dinitrophenyl 4 methyl 3 5 dinitroaniline + H2O + Nitrite  (cytosol)
   Genes: none (spontaneous)

7. N  2 methyl 3 5 dinitrophenyl  4 methyl 3 5 dinitroaniline extrusion pump
   N 2 methyl 3 5 dinitrophenyl 4 methyl 3 5 dinitroaniline [cytosol] + H+ [periplasm] -> N 2 methyl 3 5 dinitrophenyl 4 methyl 3 5 dinitroaniline [extracellular space] + H+ [cytosol]
   Genes: k141_141_24 and k141_28_114 and k141_87_57

8. TNT nitroreductase 2 Hydroxylamino 4 6 dinitrotoluene
   H+ + 2 NADH + 2 4 6 Trinitrotoluene -> 2 Hydroxylamino 4 6 dinitrotoluene + H2O + 2 NAD+  (cytosol)
   Genes: k141_72_114

9. TNT nitroreductase Meisenheimer monohydride complex forming
   H+ + NADPH + 2 2 4 6 Trinitrotoluene -> NADP+ + 2 2 4 6 Trinitrotoluene Meisenheimer monohydride complex  (cytosol)

10. TNT nitroreductase Meisenheimer dihydride complex forming
   H+ + NADPH + 2 2 4 6 Trinitrotoluene Meisenheimer monohydride complex -> NADP+ + 2 2 4 6 trinitrotoluene Meisenheimer dihydride complex  (cytosol)

11. 2 4 6 trinitrotoluene extrusion pump
   H+ [periplasm] + 2 4 6 Trinitrotoluene [cytosol] -> H+ [cytosol] + 2 4 6 Trinitrotoluene [extracellular space]
   Genes: k141_141_24 and k141_28_114 and k141_87_57

Genes: k141_141_24, k141_28_114, k141_87_57, k141_72_114